E_coli_KTE31_388739.3_gf_NN (MGXlab/DNNGIOR): Methane metabolism
Organism: an organism or community that the file does not name
5 reactions.
The model file names no subsystems; reactions are grouped by the subsystem or pathway that their identifiers have in BiGG, VMH, KEGG or MetaCyc, so a group may be only a fragment of its pathway.

1. D-Fructose-1,6-bisphosphate D-glyceraldehyde-3-phosphate-lyase, EC 4.1.2.13
   D-fructose-1,6-bisphosphate <=> Glycerone-phosphate + Glyceraldehyde3-phosphate  (cytosol)

2. D-Fructose-1,6-bisphosphate 1-phosphohydrolase, EC 3.1.3.11
   D-fructose-1,6-bisphosphate + H2O => D-fructose-6-phosphate + Phosphate  (cytosol)

3. S-(hydroxymethyl)glutathione dehydrogenase, EC 1.-.-.-, 1.1.1.284
   S-(Hydroxymethyl)glutathione + NAD <=> S-Formylglutathione + NADH + H+  (cytosol)

4. S-Formylglutathione hydrolase, EC 3.1.2.12
   H2O + S-Formylglutathione <=> GSH + Formate + H+  (cytosol)

5. S-(hydroxymethyl)glutathione synthase, EC 4.4.1.22
   Formaldehyde + GSH <=> S-(Hydroxymethyl)glutathione  (cytosol)